Pathway: 2-Oxocarboxylic acid metabolism - Fluviicola taffensis
KEGG pathway fte01210
Organism: Fluviicola taffensis (Prokaryotes > Bacteria > Bacteroidota > Fluviicola)
Genes are placed on KEGG's reference pathway by orthology. The organism may not use every step.
Class: Pathway map

Citrate cycle, first carbon oxidation, oxaloacetate => 2-oxoglutarate (module M00010, complete in this genome):
Step 1: Oxaloacetate + Acetyl-CoA => Citrate. Citrate + CoA <=> Acetyl-CoA + H2O + Oxaloacetate (R00351, EC 2.3.3.1). Catalysed by citrate synthase: Fluta_2738.
Step 2: Citrate => Isocitrate. Citrate <=> cis-Aconitate + H2O (R01325, EC 4.2.1.3). Catalysed by aconitate hydratase 2 / 2-methylisocitrate dehydratase: Fluta_0971; aconitate hydratase A / 2-methylisocitrate dehydratase: Fluta_0968. Then: Isocitrate <=> cis-Aconitate + H2O (R01900, EC 4.2.1.3). Catalysed by aconitate hydratase 2 / 2-methylisocitrate dehydratase: Fluta_0971; aconitate hydratase A / 2-methylisocitrate dehydratase: Fluta_0968. Alternatively: Citrate <=> Isocitrate (R01324, EC 4.2.1.3). Catalysed by aconitate hydratase 2 / 2-methylisocitrate dehydratase: Fluta_0971; aconitate hydratase A / 2-methylisocitrate dehydratase: Fluta_0968.
Step 3: Isocitrate => 2-Oxoglutarate. Isocitrate + NADP+ <=> Oxalosuccinate + NADPH + H+ (R01899, EC 1.1.1.42). Catalysed by isocitrate dehydrogenase: Fluta_0743. Then: Oxalosuccinate <=> 2-Oxoglutarate + CO2 (R00268, EC 1.1.1.42). Catalysed by isocitrate dehydrogenase: Fluta_0743. Alternatively: Isocitrate + NADP+ <=> 2-Oxoglutarate + CO2 + NADPH + H+ (R00267, EC 1.1.1.42). Catalysed by isocitrate dehydrogenase: Fluta_0743.

Further reactions:
- 3-Methyl-2-oxobutanoic acid <=> L-Valine. L-Valine + 2-Oxoglutarate <=> 3-Methyl-2-oxobutanoic acid + L-Glutamate (R01214, EC 2.6.1.42). Catalysed by branched-chain amino acid aminotransferase: Fluta_3488, Fluta_3579.
- (S)-3-Methyl-2-oxopentanoic acid <=> L-Isoleucine. L-Isoleucine + 2-Oxoglutarate <=> (S)-3-Methyl-2-oxopentanoic acid + L-Glutamate (R02199, EC 2.6.1.42). Catalysed by branched-chain amino acid aminotransferase: Fluta_3488, Fluta_3579.
- L-Aspartate => 4-Phospho-L-aspartate. ATP + L-Aspartate <=> ADP + 4-Phospho-L-aspartate (R00480, EC 2.7.2.4). Catalysed by aspartate kinase: Fluta_0929.
- 4-Phospho-L-aspartate => L-Aspartate 4-semialdehyde. L-Aspartate 4-semialdehyde + Orthophosphate + NADP+ <=> 4-Phospho-L-aspartate + NADPH + H+ (R02291, EC 1.2.1.11). Catalysed by aspartate-semialdehyde dehydrogenase: Fluta_1913.
- Links 2-Oxoglutarate + L-Phenylalanine and L-Glutamate + Phenylpyruvate. L-Phenylalanine + 2-Oxoglutarate <=> Phenylpyruvate + L-Glutamate (R00694, EC 2.6.1.1). Catalysed by aspartate aminotransferase: Fluta_0625, Fluta_2362, Fluta_3931.
- Links 2-Oxoglutarate + L-Tyrosine and L-Glutamate + 3-(4-Hydroxyphenyl)pyruvate. L-Tyrosine + 2-Oxoglutarate <=> 3-(4-Hydroxyphenyl)pyruvate + L-Glutamate (R00734, EC 2.6.1.1). Catalysed by aspartate aminotransferase: Fluta_0625, Fluta_2362, Fluta_3931.
- 2-Oxoglutarate => Succinyl-CoA. 2-Oxoglutarate + CoA + NAD+ <=> Succinyl-CoA + CO2 + NADH + H+ (R08549, EC 1.2.1.105). Catalysed by 2-oxoglutarate dehydrogenase E1 component: Fluta_1299; dihydrolipoyl dehydrogenase: Fluta_2255, Fluta_2749, Fluta_3279; 2-oxoglutarate dehydrogenase E2 component (dihydrolipoamide succinyltransferase): Fluta_1300, Fluta_2651.
- 2-Oxoadipate => Glutaryl-CoA. 2-Oxoadipate + CoA + NAD+ <=> Glutaryl-CoA + CO2 + NADH + H+ (R01933, EC 1.2.1.-). Catalysed by dihydrolipoyl dehydrogenase: Fluta_2255, Fluta_2749, Fluta_3279; 2-oxoglutarate dehydrogenase E2 component (dihydrolipoamide succinyltransferase): Fluta_1300, Fluta_2651.
- Pyruvate => Acetyl-CoA. Pyruvate + CoA + NAD+ <=> Acetyl-CoA + CO2 + NADH + H+ (R00209, EC 1.2.1.104). Catalysed by pyruvate dehydrogenase E1 component subunit alpha: Fluta_2761; pyruvate dehydrogenase E1 component subunit beta: Fluta_0839; dihydrolipoyl dehydrogenase: Fluta_2255, Fluta_2749, Fluta_3279; pyruvate dehydrogenase E2 component (dihydrolipoyllysine-residue acetyltransferase): Fluta_2762.
- 3-Methyl-2-oxobutanoic acid => 2-Methylpropanoyl-CoA. 3-Methyl-2-oxobutanoic acid + CoA + NAD+ <=> 2-Methylpropanoyl-CoA + CO2 + NADH + H+ (R01210, EC 1.2.1.25). Catalysed by dihydrolipoyl dehydrogenase: Fluta_2255, Fluta_2749, Fluta_3279; 2-oxoisovalerate dehydrogenase E1 component: Fluta_0514, Fluta_2455.
- 2-Oxobutanoate <=> (S)-2-Aminobutanoate. (S)-2-Aminobutanoate + 2-Oxoglutarate <=> 2-Oxobutanoate + L-Glutamate (R10991, EC 2.6.1.42). Catalysed by branched-chain amino acid aminotransferase: Fluta_3488, Fluta_3579.
- (S)-3-Methyl-2-oxopentanoic acid => (S)-2-Methylbutanoyl-CoA. (S)-3-Methyl-2-oxopentanoic acid + CoA + NAD+ <=> (S)-2-Methylbutanoyl-CoA + CO2 + NADH + H+ (R03171, EC 1.2.1.25). Catalysed by dihydrolipoyl dehydrogenase: Fluta_2255, Fluta_2749, Fluta_3279; 2-oxoisovalerate dehydrogenase E1 component: Fluta_0514, Fluta_2455.
- Oxaloacetate <=> L-Aspartate. L-Aspartate + 2-Oxoglutarate <=> Oxaloacetate + L-Glutamate (R00355, EC 2.6.1.1). Catalysed by aspartate aminotransferase: Fluta_0625, Fluta_2362, Fluta_3931.
- 4-Methyl-2-oxopentanoate <=> L-Leucine. L-Leucine + 2-Oxoglutarate <=> 4-Methyl-2-oxopentanoate + L-Glutamate (R01090, EC 2.6.1.42). Catalysed by branched-chain amino acid aminotransferase: Fluta_3488, Fluta_3579.
- 4-Methyl-2-oxopentanoate => 3-Methylbutanoyl-CoA. 4-Methyl-2-oxopentanoate + CoA + NAD+ <=> 3-Methylbutanoyl-CoA + CO2 + NADH + H+ (R01651, EC 1.2.1.25). Catalysed by dihydrolipoyl dehydrogenase: Fluta_2255, Fluta_2749, Fluta_3279; 2-oxoisovalerate dehydrogenase E1 component: Fluta_0514, Fluta_2455.
- Links 2-Oxo-5-methylthiopentanoic acid and Homomethionine. 2-Oxo-5-methylthiopentanoic acid + L-Amino acid <=> Homomethionine + 2-Oxo acid (R08622, EC 2.6.1.-). Catalysed by branched-chain amino acid aminotransferase: Fluta_3488, Fluta_3579.
- Links 2-Oxo-6-methylthiohexanoic acid and Dihomomethionine. 2-Oxo-6-methylthiohexanoic acid + L-Amino acid <=> Dihomomethionine + 2-Oxo acid (R08626, EC 2.6.1.-). Catalysed by branched-chain amino acid aminotransferase: Fluta_3488, Fluta_3579.

Modules complete in this genome:
- Citrate cycle, first carbon oxidation, oxaloacetate => 2-oxoglutarate (M00010)
- Citrate cycle, second carbon oxidation, 2-oxoglutarate => oxaloacetate (M00011)
- Pyruvate oxidation, pyruvate => acetyl-CoA (M00307)
